Corynebacterium glutamicum ATCC 13032_GCF_000011325.1.seed (wupeng1998/PEAR): genome-scale metabolic model of Corynebacterium glutamicum ATCC 13032
File Corynebacterium glutamicum ATCC 13032_GCF_000011325.1.seed.xml in the GitHub repository wupeng1998/PEAR.
kbase_compartment_data_c0: {'pH': 7, 'potential': 0, 'compartmentIndex': '0'}
kbase_compartment_data_e0: {'pH': 7, 'potential': 0, 'compartmentIndex': '0'}

The model has 1080 reactions, 1011 metabolites and 753 genes. Metabolites by compartment: cytosol 926, extracellular 85.
The model file names no subsystems; reactions are grouped by the subsystem or pathway that their identifiers have in BiGG, VMH, KEGG or MetaCyc, so a group may be only a fragment of its pathway.

Subsystems (reactions, genes):
- Reactions with no subsystem: 215, 183
- Transport: 102, 121
- Exchange and demand reactions: 89, 0
- Purine metabolism: 60, 54
- Pyrimidine metabolism: 36, 28
- Porphyrin and chlorophyll metabolism: 26, 16
- Fatty acid biosynthesis: 25, 8
- Arginine and proline metabolism: 22, 17
- Cysteine and methionine metabolism: 19, 16
- Phenylalanine, tyrosine and tryptophan biosynthesis: 19, 20
- Glycine, serine and threonine metabolism: 18, 24
- Glycolysis / Gluconeogenesis: 16, 21
- Alanine, aspartate and glutamate metabolism: 16, 21
- Terpenoid backbone biosynthesis: 16, 11
- Nicotinate and nicotinamide metabolism: 14, 14
- Folate biosynthesis: 13, 11
- Lysine biosynthesis: 13, 12
- Ubiquinone and other terpenoid-quinone biosynthesis: 13, 9
- Citrate cycle (TCA cycle): 12, 9
- Pantothenate and CoA biosynthesis: 12, 9
- Valine, leucine and isoleucine biosynthesis: 12, 9
- Histidine metabolism: 11, 13
- Pentose phosphate pathway: 11, 11
- Amino sugar and nucleotide sugar metabolism: 11, 10
- Benzoate degradation: 10, 13
- Riboflavin metabolism: 10, 5
- Thiamine metabolism: 10, 7
- biotin biosynthesis I: 10, 1
- Pyruvate metabolism: 9, 10
- Fatty Acid Degradation: 9, 7
- Peptidoglycan biosynthesis: 8, 7
- Streptomycin biosynthesis: 8, 11
- One carbon pool by folate: 8, 6
- Pentose and glucuronate interconversions: 7, 7
- Fatty acid elongation: 7, 2
- Starch and sucrose metabolism: 7, 6
- Valine, leucine and isoleucine degradation: 7, 8
- Propanoate metabolism: 7, 11
- Glyoxylate and dicarboxylate metabolism: 7, 7
- Galactose metabolism: 7, 9
- molybdenum cofactor biosynthesis: 7, 10
- Inositol phosphate metabolism: 6, 5
- Biotin metabolism: 6, 3
- Vitamin B6 metabolism: 6, 6
- Methane metabolism: 5, 4
- Fructose and mannose metabolism: 5, 6
- Glycerophospholipid metabolism: 5, 3
- superpathway of chorismate metabolism: 4, 3
- Phenylalanine metabolism: 4, 7
- Carotenoid biosynthesis: 3, 2
- Aminobenzoate degradation: 3, 4
- Carbon fixation in photosynthetic organisms: 3, 2
- Sulfur metabolism: 3, 6
- D-Glutamine and D-glutamate metabolism: 3, 3
- Glutathione metabolism: 3, 7
- Glycerolipid metabolism: 3, 5
- beta-Alanine metabolism: 3, 4
- 6-hydroxymethyl-dihydropterin diphosphate biosynthesis II (Methanocaldococcus): 3, 0
- ubiquinol-8 biosynthesis (eukaryotic): 3, 0
- Lysine degradation: 2, 2
- Taurine and hypotaurine metabolism: 2, 2
- catechol degradation to beta-ketoadipate: 2, 2
- Lipoic acid metabolism: 2, 1
- Nitrogen metabolism: 2, 1
- adenosylcobalamin biosynthesis II (aerobic): 2, 2
- D-Alanine metabolism: 2, 2
- aerobic respiration I (cytochrome c): 2, 7
- long-chain fatty acid activation: 2, 3
- Tryptophan metabolism: 2, 1
- thiazole biosynthesis II (aerobic bacteria): 2, 2
- bis(guanylyl molybdenum cofactor) biosynthesis: 2, 1
- (aminomethyl)phosphonate degradation: 1, 1
- sporopollenin precursors biosynthesis: 1, 1
- Cyanoamino acid metabolism: 1, 1
- ketogluconate metabolism: 1, 1
- L-lysine biosynthesis I: 1, 1
- Ascorbate and aldarate metabolism: 1, 1
- Carbon fixation pathways in prokaryotes: 1, 1
- superoxide radicals degradation: 1, 1
- TCA cycle VII (acetate-producers): 1, 1
- Aminoacyl-tRNA biosynthesis: 1, 1
- glycerol degradation V: 1, 1
- heterolactic fermentation: 1, 1
- ATP biosynthesis: 1, 9
- Butanoate metabolism: 1, 3
- superpathway of methylglyoxal degradation: 1, 1
- Synthesis and degradation of ketone bodies: 1, 2
- Biosynthesis of unsaturated fatty acids: 1, 1
- ophiobolin F biosynthesis: 1, 1
- enterobacterial common antigen biosynthesis: 1, 1
- phenylmercury acetate degradation: 1, 1
- pyruvate to cytochrome bo oxidase electron transfer: 1, 1
- Styrene degradation: 1, 1
- trehalose biosynthesis I: 1, 1
- superpathway of histidine, purine, and pyrimidine biosynthesis: 1, 1
- Lipopolysaccharide biosynthesis: 1, 1
- 9-decynoate biosynthesis: 1, 1
- sedoheptulose bisphosphate bypass: 1, 1
- superpathway of purine nucleotides de novo biosynthesis II: 1, 1
- pentose phosphate pathway (oxidative branch) I: 1, 1
- thiamine diphosphate biosynthesis I (E. coli): 1, 1
- base-degraded thiamine salvage: 1, 1
- biotin biosynthesis II: 1, 1
- guanylyl molybdenum cofactor biosynthesis: 1, 1
- pyruvate fermentation to acetate and lactate I: 1, 3
- methylerythritol phosphate pathway I: 1, 1
- glucosylglycerate biosynthesis I: 1, 1
- lipoate biosynthesis and incorporation III (Bacillus): 1, 1
- glycogen degradation I: 1, 2
- L-lysine degradation VII: 1, 0
- poly(ribitol phosphate) wall teichoic acid biosynthesis I (B. subtilis): 1, 0
- rubber biosynthesis: 1, 0
- pyridoxal 5'-phosphate biosynthesis II: 1, 0
- 2-methylcitrate cycle I: 1, 0
- 2-methylcitrate cycle II: 1, 0
- L-histidine degradation V: 1, 0
- mixed acid fermentation: 1, 0

Biomass reaction GramPositiveBiomass: 0.026 DNA + 0.5284 Protein + 0.0655 mRNA + 0.00719123 CoA + 0.00719123 ACP + 0.00719123 NAD + 0.00719123 NADP + 0.00719123 K+ + 0.00719123 Mg + 0.00719123 fe3 + 0.00719123 Ca2+ + 0.00719123 Cl- + 0.00719123 Co2+ + 0.00719123 Cu2+ + 0.00719123 FAD + 0.00719123 Fe2+ + 0.00719123 Mn2+ + 0.00719123 Sulfate + 0.00719123 Zn2+ + 0.00719123 Pyridoxal phosphate + 0.00719123 Riboflavin + 0.00719123 S-Adenosyl-L-methionine + 0.00719123 10-Formyltetrahydrofolate + 0.00719123 Tetrahydrofolate + 0.00719123 5-Methyltetrahydrofolate + 0.00719123 GSH + 0.00719123 Heme + 0.00719123 Siroheme + 0.00719123 Spermidine + 0.00719123 Putrescine + 0.00719123 TPP + 0.00719123 Ubiquinone-8 + 0.00719123 2-Demethylmenaquinone 8 + 0.00719123 Menaquinone 8 + 0.00719123 Calomide + 0.00719123 BIOT + 0.00719123 UDP-N-acetylglucosamine + 0.00719123 FMN + 0.0250821 Stearoylcardiolipin (B. subtilis) + 0.0250821 Phosphatidylglycerol dioctadecanoyl + 0.0250821 phosphatidylethanolamine dioctadecanoyl + 0.00309376 Stearoyllipoteichoic acid (n=24), linked, unsubstituted + 0.00309376 Stearoyllipoteichoic acid (n=24), linked, glucose substituted + 0.00309376 Stearoyllipoteichoic acid (n=24), linked, N-acetyl-D-glucosamine + 0.00309376 Stearoyllipoteichoic acid (n=24), linked, D-alanine substituted + 0.00309376 glycerol teichoic acid (n=45), linked, unsubstituted + 0.00309376 glycerol teichoic acid (n=45), linked, D-ala substituted + 0.00309376 glycerol teichoic acid (n=45), linked, glucose substituted + 0.00309376 tcam + 0.00309376 Bactoprenyl diphosphate + 0.00309376 Peptidoglycan polymer (n subunits) + 41.257 ATP + 41.257 H+ => 0.00719123 apo-ACP + 41.2498 Phosphate + 0.00719123 Dimethylbenzimidazole + 0.00719123 Cobinamide + 0.012375 Peptidoglycan polymer (n-1 subunits) + 41.257 H2O + 41.257 ADP + Biomass